Starch and sucrose metabolism in Pseudomonas fluorescens PfO 1
Subsystem of AGORA2 Pseudomonas fluorescens PfO 1, a genome-scale metabolic model of Pseudomonas fluorescens PfO 1, version 2.01. It holds 12 reactions and 7 genes.
Reactions are grouped by the subsystem they have in other AGORA2 strains.

1. 1,4-beta-D-Glucan glucohydrolase, reversible, EC 3.2.1.21
   cellobiose + Water <=> 2 beta D-glucose  (cytoplasm)
   Genes: g.353.peg.5363

2. beta-fructofuranosidase, EC 3.2.1.26
   Water + Sucrose 6-phosphate => D-Fructose + D-Glucose 6-phosphate  (cytoplasm)

3. glycogen synthase (ADPGlc), EC 2.4.1.21
   ADP alpha-D-glucoside(2-) => ADP + Glycogen + proton  (cytoplasm)
   Genes: g.353.peg.2410

4. glycogen phosphorylase
   Glycogen + hydrogenphosphate => D-Glucose 1-phosphate  (cytoplasm)
   Genes: g.353.peg.1157

5. Glucose-1-phosphate cytidylyltransferase (EC 2.7.7.33)
   CTP + D-Glucose 1-phosphate + proton <=> CDPglucose + Diphosphate  (cytoplasm)
   Genes: g.353.peg.846

6. D Glucose 1 phosphate D glucose 1 phosphate 6 phosphotransferase irreversible
   2 D-Glucose 1-phosphate + proton => Alpha-D-Glucose 1,6-bisphosphate + D-glucose  (cytoplasm)
   Genes: g.353.peg.2414

7. maltose trehalose isomerase, EC 5.4.99.16
   Trehalose <=> Maltose  (cytoplasm)
   Genes: g.353.peg.2660

8. Amylomaltase (maltotriose), EC 2.4.1.25
   Maltose + maltotriose => D-glucose + Maltotetraose  (cytoplasm)
   Genes: g.353.peg.1999

9. Amylomaltase (maltotetraose), EC 2.4.1.25
   Maltose + Maltotetraose => D-glucose + maltopentaose  (cytoplasm)
   Genes: g.353.peg.1999

10. Amylomaltase (maltopentaose), EC 2.4.1.25
   Maltose + maltopentaose => D-glucose + Maltohexaose  (cytoplasm)
   Genes: g.353.peg.1999

11. Amylomaltase (maltohexaose), EC 2.4.1.25
   Maltose + Maltohexaose => D-glucose + maltoheptaose  (cytoplasm)
   Genes: g.353.peg.1999

12. trehalose-6-phosphate hydrolase, EC 3.2.1.93
   Water + alpha,alpha-Trehalose 6-phosphate => D-Glucose 6-phosphate + D-glucose  (cytoplasm)